One subsystem of AGORA 1.03 Clostridium indolis DSM 755, a genome-scale metabolic model of Clostridium indolis DSM 755: 14 reactions and 23 genes.

1. ATP phosphoribosyltransferase, EC 2.4.2.17
   ATP + 5-Phospho-alpha-D-ribose 1-diphosphate -> Diphosphate + 1-(5-Phosphoribosyl)-ATP  (cytosol)
   Genes: g.209340.CDS.5852 or (unknown gene and g.209340.CDS.5522)

2. phosphoribosyl-ATP pyrophosphatase, EC 3.6.1.31
   H2O + 1-(5-Phosphoribosyl)-ATP -> H+ + Diphosphate + 1-(5-Phosphoribosyl)-AMP  (cytosol)
   Genes: g.209340.CDS.5182 and g.209340.CDS.5182

3. phosphoribosyl-AMP cyclohydrolase, EC 3.5.4.19
   H2O + 1-(5-Phosphoribosyl)-AMP -> 1-(5-Phosphoribosyl)-5-[(5-phosphoribosylamino)methylideneamino]imidazole-4-carboxamide  (cytosol)
   Genes: g.209340.CDS.5182 and g.209340.CDS.5182

4. 1-(5-phosphoribosyl)-5-[(5-phosphoribosylamino)methylideneamino)imidazole-4-carboxamide isomerase, EC 5.3.1.16
   1-(5-Phosphoribosyl)-5-[(5-phosphoribosylamino)methylideneamino]imidazole-4-carboxamide <-> 5-[(5-phospho-1-deoxyribulos-1-ylamino)methylideneamino]-1-(5-phosphoribosyl)imidazole-4-carboxamide  (cytosol)
   Genes: g.209340.CDS.5764

5. Imidazole-glycerol-3-phosphate synthase, EC 2.4.2.-, 4.1.3.-, 4.3.2.
   L-glutamine + 5-[(5-phospho-1-deoxyribulos-1-ylamino)methylideneamino]-1-(5-phosphoribosyl)imidazole-4-carboxamide -> 5-Amino-1-(5-Phospho-D-ribosyl)imidazole-4-carboxamide + D-erythro-1-(Imidazol-4-yl)glycerol 3-phosphate + L-glutamate(1-) + H+  (cytosol)
   Genes: g.209340.CDS.3450 and g.209340.CDS.3813

6. imidazoleglycerol-phosphate dehydratase, EC 4.2.1.19
   D-erythro-1-(Imidazol-4-yl)glycerol 3-phosphate -> H2O + 3-(Imidazol-4-yl)-2-oxopropyl phosphate  (cytosol)
   Genes: g.209340.CDS.5392

7. Histidinol-phosphate aminotransferase (EC 2.6.1.9)
   2-Oxoglutarate + L-Histidinol phosphate <-> L-glutamate(1-) + 3-(Imidazol-4-yl)-2-oxopropyl phosphate  (cytosol)
   Genes: (g.209340.CDS.6097 or g.209340.CDS.4327) and g.209340.CDS.4327

8. formimidoylglutamase, EC 3.5.3.8
   N-Formimidoyl-L-glutamate + H2O + H+ -> Formamide + L-glutamate(1-)  (cytosol)
   Genes: g.209340.CDS.4752

9. histidinol-phosphatase, EC 3.1.3.15
   H2O + L-Histidinol phosphate -> L-Histidinol + phosphate  (cytosol)
   Genes: g.209340.CDS.2765 or g.209340.CDS.222 or g.209340.CDS.951

10. histidinol dehydrogenase, EC 1.1.1.23
   H2O + L-Histidinol + 2 NAD+ -> 3 H+ + L-histidine + 2 NADH  (cytosol)
   Genes: g.209340.CDS.5104

11. L-histidinol:NAD+ oxidoreductase
   L-Histidinol + NAD+ <-> H+ + L-Histidinal + NADH  (cytosol)
   Genes: g.209340.CDS.5104 or g.209340.CDS.5104

12. L-histidinal:NAD+ oxidoreductase
   H2O + L-Histidinal + NAD+ -> 2 H+ + L-histidine + NADH  (cytosol)
   Genes: g.209340.CDS.5104 or g.209340.CDS.5104

13. iad[c] amidohydrolase
   H2O + Indole-3-acetamide -> indole-3-acetate + Ammonium  (cytosol)
   Genes: g.209340.CDS.5416

14. Urocanase, EC 4.2.1.49
   H2O + Urocanate -> 4-Imidazolone-5-propanoate  (cytosol)
   Genes: g.209340.CDS.3884 or g.209340.CDS.5398 or g.209340.CDS.1348 or g.209340.CDS.1065 or g.209340.CDS.5850 or g.209340.CDS.5528 or g.209340.CDS.508 or g.209340.CDS.1726

Subsystem: Histidine metabolism